One subsystem of Porphyromonas_gingivalis_W83_SEED_model (yw595/SEED), a genome-scale metabolic model of Porphyromonas gingivalis W83: 3 reactions and 3 genes.

1. L-Isoleucine:2-oxoglutarate aminotransferase, EC 2.6.1.42
   2-Oxoglutarate + L-Isoleucine <-> L-Glutamate + 3MOP  (cytosol)
   Genes: peg.1110

2. (2S,3S)-3-hydroxy-2-methylbutanoyl-CoA:NAD+ oxidoreductase, EC 1.1.1.35
   NAD + 2-methyl-3-hydroxy-butyryl-CoA <-> NADH + H+ + 2-Methylacetoacetyl-CoA  (cytosol)
   Genes: peg.936

3. (S)-2-methylbutanoyl-CoA:oxygen 2,3-oxidoreductase, EC 1.3.99.2
   O2 + 2 2-Methylbutyryl-CoA -> 2 H2O + 2 Tiglyl-CoA  (cytosol)
   Genes: peg.932

Genes: peg.1110, peg.936, peg.932

Subsystem: Isoleucine degradation